Glutathione metabolism in Slackia isoflavoniconvertens
Subsystem of 572010.4 (emmamglass/ProbioticsAndWomensHealth), a genome-scale metabolic model of Slackia isoflavoniconvertens. It holds 4 reactions and 2 genes.
The model file names no subsystems; reactions are grouped by the subsystem or pathway that their identifiers have in BiGG, VMH, KEGG or MetaCyc, so a group may be only a fragment of its pathway.
The model names genes by KEGG entries, such as hpaz:K756_11830. These are probably homologs, not this organism's own genes.

1. (5-Glutamyl)-peptide:amino-acid 5-glutamyltransferase (rxn11997_c), EC 2.3.2.2
   R-S-Glutathione + H2O <-> R-S-Cysteinylglycine + L-Glutamate  (cytosol)
   Genes: hpaz:K756_11830

2. Glutathione Gamma-Glutamylaminopeptidase (rxn33431_c), EC 2.3.2.2, 3.4.19.13
   H2O + GSH <-> L-Glutamate + Cys-Gly  (cytosol)
   Genes: hpaz:K756_11830

3. Gamma-Glutamylcysteine Synthetase (rxn27893_c), EC 6.3.2.2
   ATP + L-Glutamate + L-Cysteine -> gamma-Glutamylcysteine + ADP + Phosphate + H+  (cytosol)
   Genes: shi:Shel_04720

4. Glutathione:L-Amino-Acid 5-Glutamyltransferase (rxn05952_c), EC 2.3.2.2
   L-Amino acid + GSH <-> (5-L-Glutamyl)-L-amino acid + Cys-Gly  (cytosol)
   Genes: hpaz:K756_11830

Genes: hpaz:K756_11830, shi:Shel_04720